AGORA2 Streptococcus agalactiae BSU454: Fatty acid biosynthesis
Organism: Streptococcus agalactiae BSU454
3 reactions and 1 gene.

reaction | equation | compartment | EC | gene rule | PMID
3-Hydroxy-OPC4-CoA :NAD+ Oxidoreductase | 3-Hydroxy-OPC4-CoA + Nicotinamide adenine dinucleotide <-> 3-Oxo-OPC4-CoA + proton + Nicotinamide adenine dinucleotide - reduced | cytosol | - | SAG0093_RS115445 | -
3-Hydroxy-OPC6-CoA:NAD+ Oxidoreductase | 3-Hydroxy-OPC6-CoA + Nicotinamide adenine dinucleotide <-> 3-Oxo-OPC6-CoA + proton + Nicotinamide adenine dinucleotide - reduced | cytosol | - | SAG0093_RS115445 | -
3-Hydroxy-OPC8-CoA:NAD+ Oxidoreductase | 3-Hydroxy-OPC8-CoA + Nicotinamide adenine dinucleotide <-> 3-Oxo-OPC8-CoA + proton + Nicotinamide adenine dinucleotide - reduced | cytosol | - | SAG0093_RS115445 | -